Path2Models BMID000000142341: Caprolactam degradation
Organism: Escherichia coli OR:K5:H- (strain ABU 83972)
2 reactions and 4 genes.
The model assigns no subsystems; reactions are grouped by the KEGG pathway of their KEGG reaction, so a group may be only a fragment of its pathway. Arrows are two-way because the pipeline did not curate directions.

reaction | equation | compartment | EC | gene rule | PMID
MNXR60328_i: (S)-3-hydroxyacyl-CoA:NAD+ oxidoreductase | H(+) + NADH(2-) + 3-oxoadipyl-CoA(5-) ⇌ 3-hydroxyadipyl-CoA + NAD(+) | intracellular | 1.1.1.157, 1.1.1.35 | ECABU_c22780 or ECABU_c26730 or ECABU_c43480 or MetaCyc_GI9N_4233_MONOMER | -
MNXR60329_i: (3S)-3-hydroxyacyl-CoA hydro-lyase | H2O + 2,3-didehydroadipoyl-CoA ⇌ 3-hydroxyadipyl-CoA | intracellular | 4.2.1.17 | ECABU_c26730 or ECABU_c43480 | -